D2R04 (sirno/niche_expansion_data): Pyruvate metabolism
Organism: an organism or community that the file does not name
9 reactions and 9 genes.
The model file names no subsystems; reactions are grouped by the subsystem or pathway that their identifiers have in BiGG, VMH, KEGG or MetaCyc, so a group may be only a fragment of its pathway.

1. Aldose reductase (acetol)
   Acetol + H+ + NADPH -> (S)-Propane-1,2-diol + NADP+  (cytosol)

2. D-Lactaldehyde NAD+ oxidoreductase (glutathione-formylating)
   Reduced glutathione + D-Lactaldehyde + NAD+ <-> H+ + (R)-S-Lactoylglutathione + NADH  (cytosol)
   Genes: SEED_fig_6666666_289149_peg_2931

3. D-lactate dehydrogenase, EC 1.1.1.28
   D-Lactate + NAD+ <-> H+ + NADH + Pyruvate  (cytosol)

4. Pyruvate formate lyase, EC 2.3.1.54
   CoA + Pyruvate -> Acetyl-CoA + Formate  (cytosol)
   Genes: SEED_fig_6666666_289149_peg_1380

5. Pyruvate flavodoxin oxidoreductase, EC 1.2.7.-, 1.2.7.1
   CoA + H+ + Pyruvate + Flavodoxin (oxidized) - obsolete -> Acetyl-CoA + CO2 + Flavodoxin (reduced) - obsolete  (cytosol)
   Genes: SEED_fig_6666666_289149_peg_3311 or (SEED_fig_6666666_289149_peg_2436 and SEED_fig_6666666_289149_peg_3311)

6. Sodium transport out via ABC system, EC 3.6.3.15, 3.6.3.7
   ATP [cytosol] + H2O [cytosol] + Sodium [cytosol] -> ADP [cytosol] + H+ [cytosol] + Phosphate [cytosol] + Sodium [extracellular space]
   Genes: SEED_fig_6666666_289149_peg_1839

7. Oxaloacetate decarboxylase, EC 4.1.1.3
   H+ + Oxaloacetate -> CO2 + Pyruvate  (cytosol)
   Genes: SEED_fig_6666666_289149_peg_1755

8. Alcohol dehydrogenase  reverse rxn  acetaldehyde   ethanol, EC 1.1.1.71
   Acetaldehyde + H+ + NADH -> Ethanol + NAD+  (cytosol)
   Genes: SEED_fig_6666666_289149_peg_1473 or SEED_fig_6666666_289149_peg_174

9. Alcohol dehydrogenase (ethanol), EC 1.1.1.71
   Ethanol + NAD+ <-> Acetaldehyde + H+ + NADH  (cytosol)
   Genes: SEED_fig_6666666_289149_peg_1473 or SEED_fig_6666666_289149_peg_1541 or SEED_fig_6666666_289149_peg_2931